One subsystem of iECABU_c1320 (pascalaldo/bigg_models_data), a genome-scale metabolic model of an organism or community that the file does not name: 3 reactions and 5 genes.

1. D Galactosamine transport via PEPPyr periplasm
   Phosphoenolpyruvate [cytosol] + D Galactosamine [periplasm] -> Pyruvate [cytosol] + D Galactosamine 6 phosphate [cytosol]
   Genes: ECABU_c35490 and ECABU_c35540 and ECABU_c35550 and ECABU_c35560

2. N Acetyl D Galactosamine 6 phosphate isomerase, EC 3.5.99, 5.3.1.-
   H2O + D Galactosamine 6 phosphate -> Ammonium + D Tagatose 6 phosphate  (cytosol)
   Genes: ECABU_c35570

3. D Galactosamine 6 phosphate isomerase
   N Acetyl D galactosamine 6 phosphate + H2O -> D Galactosamine 6 phosphate + Ammonium  (cytosol)
   Genes: ECABU_c35570

Genes: ECABU_c35570, ECABU_c35490, ECABU_c35540, ECABU_c35550, ECABU_c35560

Subsystem: Alternate Carbon source